One subsystem of Path2Models BMID000000142263, a genome-scale metabolic model of Streptococcus pneumoniae (strain ST556): 4 reactions and 7 genes.
The model assigns no subsystems; reactions are grouped by the KEGG pathway of their KEGG reaction, so a group may be only a fragment of its pathway. Arrows are two-way because the pipeline did not curate directions.

1. L-Alanine:NAD+ oxidoreductase (deaminating), EC 1.4.1.1
   H2O + L-alanine zwitterion + NAD(+) <-> H(+) + NADH(2-) + NH4(+) + pyruvate  (intracellular)
   Genes: MYY_1251 or MYY_1252 or MYY_1253 or MYY_1916
   KEGG R00396

2. L-glutamate:NAD+ oxidoreductase (deaminating), EC 1.4.1.2, 1.4.1.3, 1.4.1.4
   H2O + NAD(+) + L-glutamate <-> H(+) + NADH(2-) + NH4(+) + 2-oxoglutarate  (intracellular)
   Genes: MYY_0937
   KEGG R00243

3. acetyl-CoA:phosphate acetyltransferase, EC 2.3.1.8
   CoA + acetyl phosphate(2-) <-> acetyl-CoA(4-) + phosphate  (intracellular)
   Genes: MYY_1148
   KEGG R00230

4. ATP:acetate phosphotransferase, EC 2.7.2.1, 2.7.2.15
   acetyl phosphate(2-) + ADP <-> acetate + ATP  (intracellular)
   Genes: MYY_1963
   KEGG R00315

Subsystem: Taurine and hypotaurine metabolism